EMBL GEMs Gordonibacter pamelaeae 7 10 1 b 7 10 1 bT: Exchange and demand reactions
Organism: Gordonibacter pamelaeae 7 10 1 b 7 10 1 bT
111 reactions.

Boundary reactions, extracellular space, both ways: (S)-Propane-1,2-diol; D-Glucose; H2O; Meso-2,6-Diaminoheptanedioate; H+; 2-Phosphoglycolate; L-alanine-D-glutamate-meso-2,6-diaminoheptanedioate; 4-Hydroxybenzaldehyde; 4-Hydroxybenzoate; L-Alanine; Chloride; L-alanine-D-glutamate-meso-2,6-diaminoheptanedioate-D-alanine; 5-Methylthio-D-ribose; L-Arabinose; L Arabinitol; 4-Aminobutanoate; Acetaldehyde; Choline; N-Acetylneuraminate; Phosphate; Riboflavin; Ammonium; 2-Oxoglutarate; L-Malate; L-Cysteine; D-Alanine; L-Glutamine; Glycine; L-Serine; L-Threonine; L-Arginine; Cys-Gly; N-Acetyl-D-glucosamine(anhydrous)N-Acetylmuramic acid; Fe3+; Ornithine; L-Phenylalanine; Potassium; L-Proline; Beta-Alanine; Benzyl alcohol; Benzoate; Calcium; Citrate; Magnesium; Mn2+; Co2+; Zinc; Succinate; Formate; Oxalate; CO2; Coenzyme A; Cytosine; Cu2+; O2; L-Glutamate; Diacetyl; Decanoate (n-C10:0); Dodecanoate (n-C12:0); D-Serine; Deoxyuridine; D-Galacturonate; Octadecanoate (n-C18:0); Fe2+; D-Fructose; Fumarate; Glycerophosphoglycerol; D-Glucarate; D-Glucuronate; Glycine betaine; (R)-Glycerate; Hydrogen sulfide; Protoheme; Hexanesulfonate; 4-Hydroxyphenylacetate; Hexanoate (n-C6:0); Indole 3 acetaldehyde; Indole; L-Lactate; D-Mannose 1-phosphate; D-Mannose 6-phosphate; Two linked disacharide pentapeptide murein units (uncrosslinked, middle of chain); Two disacharide linked murein units, pentapeptide crosslinked tetrapeptide (A2pm->D-ala) (middle of chain); Three disacharide linked murein units (pentapeptide crosslinked tetrapeptide (A2pm->D-ala) tetrapeptide corsslinked tetrapeptide (A2pm->D-ala)) (middle of chain); Two disacharide linked murein units, tetrapeptide corsslinked tetrapeptide (A2pm->D-ala) (middle of chain); Three disacharide linked murein units (tetrapeptide crosslinked tetrapeptide (A2pm->D-ala) & tetrapeptide corsslinked tetrapeptide (A2pm->D-ala)) (middle of chain); Two linked disacharide pentapeptide and tetrapeptide murein units (uncrosslinked, middle of chain); Two linked disacharide tetrapeptide murein units (uncrosslinked, middle of chain); Two linked disacharide tetrapeptide and tripeptide murein units (uncrosslinked, middle of chain); Two linked disacharide pentapeptide and tripeptide murein units (uncrosslinked, middle of chain); Molybdate; Nitrite; Nitrate; Octanoate (n-C8:0); Phenylacetic acid; (R)-Pantothenate; Propionate (n-C3:0); Putrescine; Sulfate; Urate; L-Valine; Salmochelin-S4-Fe-III; Salmochelin-S4; L-tartrate; Tetrathionate; Thiosulfate; Uracil; Xanthine.
Boundary reactions, cytosol, leaves the system: 4-Hydroxy-benzyl alcohol; Bis-molybdopterin guanine dinucleotide; Siroheme.